Fluorobenzoate degradation in Cyanothece sp. (strain PCC 8801)
Subsystem of Path2Models BMID000000141650, a genome-scale metabolic model of Cyanothece sp. (strain PCC 8801). It holds 2 reactions and 3 genes.
The model assigns no subsystems; reactions are grouped by the KEGG pathway of their KEGG reaction, so a group may be only a fragment of its pathway. Arrows are two-way because the pipeline did not curate directions.

reaction | equation | compartment | EC | gene rule | PMID
MNXR60665_i: 4-fluoromuconolactone lactonohydrolase | H2O + 4-Fluoromuconolactone ⇌ 2 H(+) + maleylacetate + fluoride | intracellular | 3.1.1.45 | PCC8801_0420 or PCC8801_3192 or PCC8801_3312 | -
MNXR60664_i: 5-fluoromuconolactone lactonohydrolase | H2O + 5-Fluoromuconolactone ⇌ 2 H(+) + maleylacetate + fluoride | intracellular | 3.1.1.45 | PCC8801_0420 or PCC8801_3192 or PCC8801_3312 | -